One subsystem of SRR9275512.asm1 (Gibbons-Lab/2021_microbiome_course_data), a genome-scale metabolic model of an organism or community that the file does not name: 47 reactions and 44 genes.
The model file names no subsystems; reactions are grouped by the subsystem or pathway that their identifiers have in BiGG, VMH, KEGG or MetaCyc, so a group may be only a fragment of its pathway.

reaction | equation | compartment | EC | gene rule | PMID
Calcium / sodium antiporter (1:1) | Calcium [cytosol] + Sodium [periplasm] ⇌ Calcium [periplasm] + Sodium [cytosol] | several | - | - | -
Copper (Cu+2) ABC transporter (periplasm) | ATP [cytosol] + Copper [cytosol] + H2O [cytosol] → ADP [cytosol] + Copper [periplasm] + H+ [cytosol] + Phosphate [cytosol] | several | 3.6.3.4 | k141_0_63 or k141_25_12 | -
Iron (II) transport via ABC system (periplasm) | ATP [cytosol] + Fe2+ [periplasm] + H2O [cytosol] → ADP [cytosol] + Fe2+ [cytosol] + H+ [cytosol] + Phosphate [cytosol] | several | - | k141_23_9 or (k141_43_55 and k141_43_56) | -
Iron (II) transport in via proton symport (periplasm) | Fe2+ [periplasm] + H+ [periplasm] → Fe2+ [cytosol] + H+ [cytosol] | several | - | k141_41_98 | -
Iron transport from ferric-dicitrate via ABC system (periplasm) | ATP [cytosol] + Fe(III)dicitrate [periplasm] + H2O [cytosol] → ADP [cytosol] + 2 Citrate [cytosol] + Iron (Fe3+) [cytosol] + H+ [cytosol] + Phosphate [cytosol] | several | - | k141_39_231 or k141_43_9 | -
Fe-enterobactin transport via ABC system (periplasm) | ATP [cytosol] + Fe-enterobactin [periplasm] + H2O [cytosol] → ADP [cytosol] + Fe-enterobactin [cytosol] + H+ [cytosol] + Phosphate [cytosol] | several | 3.6.3.34 | - | -
Fe-enterobactin reduction (Fe(III)-unloading) | FADH2 + 2 Fe-enterobactin → 2 Enterochelin + FAD + 2 Fe2+ + 2 H+ | cytosol | - | - | -
Enterochelin transport (secretion periplasm) | Enterochelin [periplasm] + H+ [periplasm] → Enterochelin [extracellular space] + H+ [cytosol] | several | - | - | -
Ferroxidase | 4 Fe2+ + 4 H+ + O2 → 4 Iron (Fe3+) + 2 H2O | periplasm | 1.16.3.1 | - | -
Iron (III) transport via ABC system (periplasm to cytoplasm) | ATP [cytosol] + Iron (Fe3+) [periplasm] + H2O [cytosol] → ADP [cytosol] + Iron (Fe3+) [cytosol] + H+ [cytosol] + Phosphate [cytosol] | several | 3.6.3.30 | k141_26_90 or (k141_26_90 and k141_31_125) | -
Hydrogen sulfide oxidation | Hydrogen sulfide + 2 O2 → 2 H+ + Sulfate | cytosol | - | none (spontaneous) | -
Mercury (Hg+2) ABC transporter (periplasm) | ATP [cytosol] + H2O [cytosol] + Mercury charged 2 [cytosol] → ADP [cytosol] + H+ [cytosol] + Mercury charged 2 [periplasm] + Phosphate [cytosol] | several | - | k141_0_63 or k141_25_12 | -
Magnesium (Mg+2) ABC transporter (ubtake, periplasm) | ATP [cytosol] + H2O [cytosol] + Magnesium [periplasm] → ADP [cytosol] + H+ [cytosol] + Magnesium [cytosol] + Phosphate [cytosol] | several | 3.6.3.2 | k141_26_160 or k141_40_15 | -
Sodium proton antiporter (H:NA is 2) (periplasm) | 2 H+ [periplasm] + Sodium [cytosol] → 2 H+ [cytosol] + Sodium [periplasm] | several | - | k141_23_34 | -
Sodium transport out via proton antiport (cytoplasm to periplasm) | H+ [periplasm] + Sodium [cytosol] → H+ [cytosol] + Sodium [periplasm] | several | - | k141_0_150 | -
Ammonia reversible transport (periplasm) | Ammonium [periplasm] ⇌ Ammonium [cytosol] | several | - | k141_0_151 (can also be spontaneous) | -
O2 transport via diffusion (periplasm) | O2 [periplasm] ⇌ O2 [cytosol] | several | - | none (spontaneous) | -
Phosphate transport via ABC system (uptake, periplasm) | ATP [cytosol] + H2O [cytosol] + Phosphate [periplasm] → ADP [cytosol] + H+ [cytosol] + 2 Phosphate [cytosol] | several | 3.6.3.27 | (k141_31_248 and k141_31_250) or (k141_31_248 and k141_31_249 and k141_31_250) or (k141_31_248 and k141_31_249 and k141_31_250 and k141_31_251) | -
Salmochelin S4 Fe III transport via ABC system periplasm | ATP [cytosol] + H2O [cytosol] + Salmochelin-S4-Fe-III [periplasm] → ADP [cytosol] + H+ [cytosol] + Phosphate [cytosol] + Salmochelin-S4-Fe-III [cytosol] | several | - | - | -
Salmochelin S4 Fe III reduction Fe III unloading | FADH2 + 2 Salmochelin-S4-Fe-III → FAD + 2 Fe2+ + 4 H+ + 2 Salmochelin-S4 | cytosol | - | - | -
Salmochelin S4 transport secretion periplasm | H+ [periplasm] + Salmochelin-S4 [periplasm] → H+ [cytosol] + Salmochelin-S4 [extracellular space] | several | - | - | -
Selenite transport via diffusion, cytosol | Selenite [extracellular space] ⇌ Selenite [cytosol] | several | - | - | -
Selenatenate transport via ABC system (periplasm) | ATP [cytosol] + H2O [cytosol] + Selenate [periplasm] → ADP [cytosol] + H+ [cytosol] + Phosphate [cytosol] + Selenate [cytosol] | several | - | k141_31_125 or (k141_0_100 and k141_26_90) or (k141_0_100 and k141_31_62) or (k141_0_100 and k141_26_90 and k141_38_50) | -
SELt | Selenate [extracellular space] ⇌ Selenate [cytosol] | several | - | - | -
Selenate transport via proton symport (periplasm) | 2 H+ [periplasm] + Selenate [periplasm] → 2 H+ [cytosol] + Selenate [cytosol] | several | - | k141_0_100 and k141_31_62 | -
Selenite ABC transporter (periplasm) | ATP [cytosol] + H2O [cytosol] + Selenite [periplasm] → ADP [cytosol] + H+ [cytosol] + Phosphate [cytosol] + Selenite [cytosol] | several | - | k141_0_100 and k141_31_62 | -
Selenite transport via proton symport (periplasm) | H+ [periplasm] + Selenite [periplasm] → H+ [cytosol] + Selenite [cytosol] | several | - | k141_0_100 and k141_31_62 | -
Sulfate transport via ABC system (periplasm) | ATP [cytosol] + H2O [cytosol] + Sulfate [periplasm] → ADP [cytosol] + H+ [cytosol] + Phosphate [cytosol] + Sulfate [cytosol] | several | 3.6.3.25 | k141_31_339 or k141_31_62 or k141_40_39 or (k141_0_100 and k141_31_125) or (k141_0_100 and k141_31_62) or (k141_0_100 and k141_39_159) or (k141_0_100 and k141_26_90 and k141_38_50) | -
Thiosulfate transport via ABC system (periplasm) | ATP [cytosol] + H2O [cytosol] + Thiosulfate [periplasm] → ADP [cytosol] + H+ [cytosol] + Phosphate [cytosol] + Thiosulfate [cytosol] | several | 3.6.3.25 | k141_31_339 or k141_31_62 or (k141_0_100 and k141_31_125) or (k141_0_100 and k141_31_62) or (k141_0_100 and k141_39_159) or (k141_0_100 and k141_26_90 and k141_38_50) | -
Cadmium (Cd+2) ABC transporter (periplasm) | ATP [cytosol] + Cadmium [cytosol] + H2O [cytosol] → ADP [cytosol] + Cadmium [periplasm] + H+ [cytosol] + Phosphate [cytosol] | several | 3.6.3.3, 3.6.3.46 | k141_0_63 or k141_25_12 | -
Cadmium (+2) transport in via permease (no H+) | Cadmium [periplasm] → Cadmium [cytosol] | several | - | - | -
Cadmium (Cd+2) transport out via proton antiport (periplasm) | Cadmium [cytosol] + H+ [periplasm] → Cadmium [periplasm] + H+ [cytosol] | several | - | k141_26_97 | -
Chloride transport out via proton antiport (2:1) (periplasm) | 2 Chloride [cytosol] + H+ [periplasm] → 2 Chloride [periplasm] + H+ [cytosol] | several | - | k141_0_75 or k141_40_27 | -
Chloride ion transport in via diffusion (periplasm) | Chloride [periplasm] → Chloride [cytosol] | several | - | k141_0_75 | -
Cobalt (Co+2) ABC transporter (periplasm) | ATP [cytosol] + Co2+ [cytosol] + H2O [cytosol] → ADP [cytosol] + Co2+ [periplasm] + H+ [cytosol] + Phosphate [cytosol] | several | - | k141_0_63 or k141_25_12 or (k141_31_315 and k141_39_237) | -
Cobalt II transport via ABC system periplasm I | ATP [cytosol] + Co2+ [periplasm] + H2O [cytosol] → ADP [cytosol] + Co2+ [cytosol] + H+ [cytosol] + Phosphate [cytosol] | several | - | k141_23_24 or (k141_31_315 and k141_39_237) | -
Cobalt (Co+2) transport out via proton antiport (periplasm) | Co2+ [cytosol] + H+ [periplasm] → Co2+ [periplasm] + H+ [cytosol] | several | - | k141_26_97 | -
Potassium transport in via proton symport (periplasm) | H+ [periplasm] + Potassium [periplasm] → H+ [cytosol] + Potassium [cytosol] | several | - | k141_38_7 or k141_39_242 | -
Potassium transport out via proton antiport (periplasm) | H+ [periplasm] + Potassium [cytosol] → H+ [cytosol] + Potassium [periplasm] | several | - | k141_0_150 | -
Manganese (Mn+2) transport out via proton antiport (periplasm) | H+ [periplasm] + Manganese [cytosol] → H+ [cytosol] + Manganese [periplasm] | several | - | k141_26_97 | -
Manganese Mn2 transport via ABC system periplasm | ATP [cytosol] + H2O [cytosol] + Manganese [periplasm] → ADP [cytosol] + H+ [cytosol] + Manganese [cytosol] + Phosphate [cytosol] | several | 3.6.3.35 | k141_39_181 or k141_43_56 or (k141_43_55 and k141_43_56) | -
Nickle (Ni+2) ABC transporter (periplasm) | ATP [cytosol] + H2O [cytosol] + Nickel [cytosol] → ADP [cytosol] + H+ [cytosol] + Nickel [periplasm] + Phosphate [cytosol] | several | 3.6.3.24 | k141_0_63 or k141_25_12 or k141_31_44 or k141_43_127 | -
Nickel transport via ABC system (uptake, periplasm) | ATP [cytosol] + H2O [cytosol] + Nickel [periplasm] → ADP [cytosol] + H+ [cytosol] + Nickel [cytosol] + Phosphate [cytosol] | several | 3.6.3.24 | k141_23_24 or k141_26_151 or k141_26_160 or (k141_26_119 and k141_26_153) or (k141_31_315 and k141_39_237) or (k141_31_45 and k141_31_46) or (k141_26_119 and k141_26_153 and k141_43_82) or (k141_26_153 and k141_31_44 and k141_31_46 and k141_31_47 and k141_43_127) | -
Nickle (Ni+2) transport out via proton antiport (periplasm) | H+ [periplasm] + Nickel [cytosol] → H+ [cytosol] + Nickel [periplasm] | several | - | k141_26_97 | -
Zinc (Zn+2) ABC transporter, efflux (periplasm) | ATP [cytosol] + H2O [cytosol] + Zinc [cytosol] → ADP [cytosol] + H+ [cytosol] + Phosphate [cytosol] + Zinc [periplasm] | several | 3.6.3.5 | k141_0_63 or k141_25_12 | -
Zinc (Zn+2) transport via ABC system (periplasm) | ATP [cytosol] + H2O [cytosol] + Zinc [periplasm] → ADP [cytosol] + H+ [cytosol] + Phosphate [cytosol] + Zinc [cytosol] | several | 3.6.3.5 | k141_43_142 or k141_43_56 | -
Zinc (Zn+2) transport out via proton antiport (periplasm) | H+ [periplasm] + Zinc [cytosol] → H+ [cytosol] + Zinc [periplasm] | several | - | k141_26_97 | -

Genes: k141_0_63, k141_25_12, k141_26_97, k141_0_75, k141_40_27, k141_31_315, k141_39_237, k141_23_24, k141_23_9, k141_43_55, k141_43_56, k141_41_98, k141_39_231, k141_43_9, k141_26_90, k141_31_125, k141_38_7, k141_39_242, k141_0_150, k141_26_160, k141_40_15, k141_39_181, k141_23_34, k141_0_151, k141_31_44, k141_43_127, k141_26_151, k141_26_119, k141_26_153, k141_31_45, k141_31_46, k141_43_82, k141_31_47, k141_31_248, k141_31_250, k141_31_249, k141_31_251, k141_0_100, k141_31_62, k141_38_50, k141_31_339, k141_40_39, k141_39_159, k141_43_142

Subsystem: Inorganic Ion Transport and Metabolism